A KEGG organism pathway
Organism: Corynebacterium qintianiae (Prokaryotes > Bacteria > Actinomycetota > Corynebacterium) (part 2 of 2)
Genes are placed on KEGG's reference pathway by orthology. The organism may not use every step.

[Further reactions]
* trans,trans-Farnesyl diphosphate <=> di-trans,poly-cis-Undecaprenyl diphosphate. trans,trans-Farnesyl diphosphate + 8 Isopentenyl diphosphate <=> di-trans,poly-cis-Undecaprenyl diphosphate + 8 Diphosphate (R06447, EC 2.5.1.31). Catalysed by undecaprenyl diphosphate synthase: G7Y29_07975.
* Acetyl-CoA <=> Malonyl-CoA. ATP + Acetyl-CoA + HCO3- <=> ADP + Orthophosphate + Malonyl-CoA (R00742, EC 6.4.1.2). Catalysed by acetyl-CoA/propionyl-CoA/long-chain acyl-CoA carboxylase, biotin carboxylase, biotin carboxyl carrier protein: G7Y29_02210, G7Y29_03370.
* Acetaldehyde <=> Acetate. Acetaldehyde + NADP+ + H2O <=> Acetate + NADPH + H+ (R00711, EC 1.2.1.-). Catalysed by aldehyde dehydrogenase: G7Y29_09590.
* Malonyl-CoA <=> Dodecanoyl-[acyl-carrier protein]. Malonyl-CoA + Acetyl-CoA <=> Dodecanoyl-[acyl-carrier protein] (R11671). Catalysed by 3-oxoacyl-[acyl-carrier protein] reductase: G7Y29_07515.
* Pyruvate <=> Phosphoenolpyruvate. ATP + Pyruvate <=> ADP + Phosphoenolpyruvate (R00200, EC 2.7.1.40). Catalysed by pyruvate kinase: pyk (G7Y29_07020).
* Pyruvate <=> Acetyl-CoA. Pyruvate + CoA + NAD+ <=> Acetyl-CoA + CO2 + NADH + H+ (R00209, EC 1.2.1.104). Catalysed by pyruvate dehydrogenase E1 component: aceE (G7Y29_07675); dihydrolipoyl dehydrogenase: lpdA; pyruvate dehydrogenase E2 component (dihydrolipoyllysine-residue acetyltransferase): sucB (G7Y29_07475).
* Oxaloacetate <=> Phosphoenolpyruvate. GTP + Oxaloacetate <=> GDP + Phosphoenolpyruvate + CO2 (R00431, EC 4.1.1.32). Catalysed by phosphoenolpyruvate carboxykinase (GTP): G7Y29_09835.
* Oxaloacetate <=> Phosphoenolpyruvate. ITP + Oxaloacetate <=> IDP + Phosphoenolpyruvate + CO2 (R00726, EC 4.1.1.32). Catalysed by phosphoenolpyruvate carboxykinase (GTP): G7Y29_09835.
* L-Tyrosine <=> 3-(4-Hydroxyphenyl)pyruvate. L-Tyrosine + 2-Oxoglutarate <=> 3-(4-Hydroxyphenyl)pyruvate + L-Glutamate (R00734, EC 2.6.1.9). Catalysed by histidinol-phosphate aminotransferase: G7Y29_00500, G7Y29_07080.
* Isopentenyl diphosphate + Geranyl diphosphate <=> 2-cis,6-trans-Farnesyl diphosphate. Geranyl diphosphate + Isopentenyl diphosphate <=> 2-cis,6-trans-Farnesyl diphosphate + Diphosphate (R08528, EC 2.5.1.68). Catalysed by short-chain Z-isoprenyl diphosphate synthase: G7Y29_03670.
* Dimethylallyl diphosphate <=> tRNA containing 6-isopentenyladenosine. Dimethylallyl diphosphate + tRNA adenine <=> Diphosphate + tRNA containing 6-isopentenyladenosine (R01122, EC 2.5.1.75). Catalysed by tRNA dimethylallyltransferase: miaA (G7Y29_06370).
* Dimethylallyl diphosphate <=> 1-Hydroxy-2-methyl-2-butenyl 4-diphosphate. Dimethylallyl diphosphate + 2 Oxidized ferredoxin + H2O <=> 1-Hydroxy-2-methyl-2-butenyl 4-diphosphate + 2 Reduced ferredoxin + 2 H+ (R08210, EC 1.17.7.4). Catalysed by 4-hydroxy-3-methylbut-2-en-1-yl diphosphate reductase: G7Y29_03740.
* 2,3-Dihydroxybenzoate <=> Enterochelin. 6 ATP + 3 2,3-Dihydroxybenzoate + 3 L-Serine <=> Enterochelin + 6 AMP + 6 Diphosphate (R07644, EC 6.3.2.14). Catalysed by enterobactin synthetase component D / holo-[acyl-carrier protein] synthase: G7Y29_06655.
* L-Valine <=> 3-Methyl-2-oxobutanoic acid. L-Valine + Pyruvate <=> 3-Methyl-2-oxobutanoic acid + L-Alanine (R01215, EC 2.6.1.66). Catalysed by alanine-synthesizing transaminase: G7Y29_09680.
* 2-Oxoglutarate <=> Succinyl-CoA. 2-Oxoglutarate + CoA + NAD+ <=> Succinyl-CoA + CO2 + NADH + H+ (R08549, EC 1.2.1.105). Catalysed by dihydrolipoyl dehydrogenase: lpdA; multifunctional 2-oxoglutarate metabolism enzyme: G7Y29_04115.
* L-Glutamate <=> L-Glutamyl 5-phosphate. ATP + L-Glutamate <=> ADP + L-Glutamyl 5-phosphate (R00239, EC 2.7.2.11). Catalysed by glutamate 5-kinase: G7Y29_08210.
* L-Glutamate <=> N-Acetyl-L-glutamate. Acetyl-CoA + L-Glutamate <=> CoA + N-Acetyl-L-glutamate (R00259, EC 2.3.1.1). Catalysed by glutamate N-acetyltransferase / amino-acid N-acetyltransferase: argJ (G7Y29_05060); N-acetylglutamate synthase: G7Y29_09405.
* N-Acetyl-L-glutamate <=> N-Acetyl-L-glutamate 5-phosphate. ATP + N-Acetyl-L-glutamate <=> ADP + N-Acetyl-L-glutamate 5-phosphate (R02649, EC 2.7.2.8). Catalysed by acetylglutamate kinase: argB (G7Y29_05065).
* Uroporphyrinogen I <=> Coproporphyrinogen I. Uroporphyrinogen I <=> Coproporphyrinogen I + 4 CO2 (R04972, EC 4.1.1.37). Catalysed by uroporphyrinogen decarboxylase: hemE.
* Coproporphyrinogen III <=> Coproporphyrin III. Coproporphyrinogen III + 3 Oxygen <=> Coproporphyrin III + 3 Hydrogen peroxide (R04178, EC 1.3.3.15). Catalysed by protoporphyrinogen/coproporphyrinogen III oxidase: G7Y29_01265.
* Heme <=> Heme O. Heme + H2O + trans,trans-Farnesyl diphosphate <=> Heme O + Diphosphate (R07411, EC 2.5.1.141). Catalysed by heme o synthase: G7Y29_05670.
* Heme O <=> Heme A. Heme O + H2O + 2 Acceptor <=> Heme A + 2 Reduced acceptor (R07412, EC 1.17.99.9). Catalysed by heme a synthase: G7Y29_05660.
* 3-Phospho-D-glycerate <=> 3-Phospho-D-glyceroyl phosphate. ATP + 3-Phospho-D-glycerate <=> ADP + 3-Phospho-D-glyceroyl phosphate (R01512, EC 2.7.2.3). Catalysed by phosphoglycerate kinase: G7Y29_05710.
* 3-Phospho-D-glycerate <=> 3-Phosphonooxypyruvate. 3-Phospho-D-glycerate + NAD+ <=> 3-Phosphonooxypyruvate + NADH + H+ (R01513, EC 1.1.1.95). Catalysed by D-3-phosphoglycerate dehydrogenase / 2-oxoglutarate reductase: G7Y29_04625.
* L-Serine <=> Pyruvate. L-Serine <=> Pyruvate + Ammonia (R00220, EC 4.3.1.17, 4.3.1.19). Catalysed by L-serine dehydratase: G7Y29_05990; threonine dehydratase: ilvA (G7Y29_07155).
* L-Serine <=> O-Phospho-L-serine. O-Phospho-L-serine + H2O <=> L-Serine + Orthophosphate (R00582, EC 3.1.3.3). Catalysed by phosphoserine phosphatase: serB (G7Y29_08675).
* O-Phospho-L-serine <=> 3-Phosphonooxypyruvate. O-Phospho-L-serine + 2-Oxoglutarate <=> 3-Phosphonooxypyruvate + L-Glutamate (R04173, EC 2.6.1.52). Catalysed by phosphoserine aminotransferase: serC (G7Y29_03010).
* L-Cystathionine <=> L-Homocysteine. L-Cystathionine + H2O <=> L-Homocysteine + Ammonia + Pyruvate (R01286, EC 4.4.1.13). Catalysed by cysteine-S-conjugate beta-lyase: G7Y29_08075.
* 2-(2'-Methylthio)ethylmalic acid <=> 3-(2'-Methylthio)ethylmalic acid (R08620, EC 4.2.1.170). Catalysed by 3-isopropylmalate/(R)-2-methylmalate dehydratase large subunit: leuC.
* 2-Oxo-5-methylthiopentanoic acid <=> Homomethionine. 2-Oxo-5-methylthiopentanoic acid + L-Amino acid <=> Homomethionine + 2-Oxo acid (R08622, EC 2.6.1.-). Catalysed by branched-chain amino acid aminotransferase: G7Y29_07460.
* L-Homocysteine <=> L-Methionine. 5-Methyltetrahydropteroyltri-L-glutamate + L-Homocysteine <=> Tetrahydropteroyltri-L-glutamate + L-Methionine (R04405, EC 2.1.1.14). Catalysed by 5-methyltetrahydropteroyltriglutamate--homocysteine methyltransferase: metE (G7Y29_00130).
* D-Glycerate <=> 2-Phospho-D-glycerate. D-Glycerate + ATP <=> 2-Phospho-D-glycerate + ADP (R08572, EC 2.7.1.165). Catalysed by glycerate 2-kinase: G7Y29_06980.
* 2-Phospho-D-glycerate <=> Phosphoenolpyruvate. 2-Phospho-D-glycerate <=> Phosphoenolpyruvate + H2O (R00658, EC 4.2.1.11). Catalysed by enolase 1/2/3: eno (G7Y29_07900).
* 2-Phospho-D-glycerate <=> 3-Phospho-D-glycerate (R01518, EC 5.4.2.11). Catalysed by 2,3-bisphosphoglycerate-dependent phosphoglycerate mutase: G7Y29_01170.
* Ammonia <=> L-Glutamine. L-Glutamine + H2O <=> L-Glutamate + Ammonia (R00256, EC 3.5.1.2, 6.3.5.5). Catalysed by glutaminase: G7Y29_00245; carbamoyl-phosphate synthase large subunit: carB; carbamoyl-phosphate synthase small subunit: carA; phosphoribosylformylglycinamidine synthase subunit PurQ / glutaminase: purQ (G7Y29_08945).
* L-Proline <=> (S)-1-Pyrroline-5-carboxylate. L-Proline + NAD+ <=> (S)-1-Pyrroline-5-carboxylate + NADH + H+ (R01248, EC 1.5.1.2). Catalysed by pyrroline-5-carboxylate reductase: proC (G7Y29_01200).
* L-Proline <=> (S)-1-Pyrroline-5-carboxylate. L-Proline + NADP+ <=> (S)-1-Pyrroline-5-carboxylate + NADPH + H+ (R01251, EC 1.5.1.2). Catalysed by pyrroline-5-carboxylate reductase: proC.
* ATP + Glycerol <=> ADP + sn-Glycerol 3-phosphate (R00847, EC 2.7.1.30). Catalysed by glycerol kinase: glpK (G7Y29_10005).
* Links sn-Glycerol 3-phosphate and Glycerol. sn-Glycerol 3-phosphate + H2O <=> Glycerol + Orthophosphate (R00841, EC 3.1.3.21). Catalysed by glycerol-1-phosphatase: G7Y29_05125.
* Phosphatidate <=> CDP-diacylglycerol. CTP + Phosphatidate <=> Diphosphate + CDP-diacylglycerol (R01799, EC 2.7.7.41). Catalysed by phosphatidate cytidylyltransferase: G7Y29_06810.
* Phosphatidate <=> 1-Acyl-sn-glycerol 3-phosphate. Phosphatidate + CoA <=> 1-Acyl-sn-glycerol 3-phosphate + Acyl-CoA (R02241, EC 2.3.1.51). Catalysed by 1-acyl-sn-glycerol-3-phosphate acyltransferase: G7Y29_07385.
* Links Triacylglycerol and 1,2-Diacyl-sn-glycerol. Triacylglycerol + CoA <=> 1,2-Diacyl-sn-glycerol + Acyl-CoA (R02251, EC 2.3.1.20). Catalysed by diacylglycerol O-acyltransferase / trehalose O-mycolyltransferase / mycolyltransferase Ag85: G7Y29_04695, G7Y29_09900.
* ADP <=> ATP. ATP + NDP <=> ADP + Nucleoside triphosphate (R00331, EC 2.7.4.6). Catalysed by nucleoside-diphosphate kinase: ndk (G7Y29_08245).
* L-Glutamate 5-semialdehyde <=> L-Glutamyl 5-phosphate. L-Glutamate 5-semialdehyde + Orthophosphate + NADP+ <=> L-Glutamyl 5-phosphate + NADPH + H+ (R03313, EC 1.2.1.41). Catalysed by glutamate-5-semialdehyde dehydrogenase: G7Y29_08205.
* N-Acetyl-L-glutamate 5-semialdehyde <=> N-Acetyl-L-glutamate 5-phosphate. N-Acetyl-L-glutamate 5-semialdehyde + Orthophosphate + NADP+ <=> N-Acetyl-L-glutamate 5-phosphate + NADPH + H+ (R03443, EC 1.2.1.38). Catalysed by N-acetyl-gamma-glutamyl-phosphate reductase: G7Y29_05055.
* sn-Glycerol 3-phosphate <=> Glycerone phosphate. sn-Glycerol 3-phosphate + NAD+ <=> Glycerone phosphate + NADH + H+ (R00842, EC 1.1.1.94). Catalysed by glycerol-3-phosphate dehydrogenase (NAD(P)+): G7Y29_04840.
* sn-Glycerol 3-phosphate <=> Glycerone phosphate. sn-Glycerol 3-phosphate + NADP+ <=> Glycerone phosphate + NADPH + H+ (R00844, EC 1.1.1.94). Catalysed by glycerol-3-phosphate dehydrogenase (NAD(P)+): G7Y29_04840.
* sn-Glycerol 3-phosphate <=> Glycerone phosphate. sn-Glycerol 3-phosphate + FAD <=> Glycerone phosphate + FADH2 (R00848, EC 1.1.5.3). Catalysed by glycerol-3-phosphate dehydrogenase: G7Y29_04160.
* D-Ribulose 5-phosphate <=> D-Xylulose 5-phosphate (R01529, EC 5.1.3.1). Catalysed by ribulose-phosphate 3-epimerase: rpe (G7Y29_05765).
* 2-Polyprenyl-6-methoxy-1,4-benzoquinone <=> 2-Polyprenyl-3-methyl-6-methoxy-1,4-benzoquinone. 2-Polyprenyl-6-methoxy-1,4-benzoquinone + S-Adenosyl-L-methionine <=> 2-Polyprenyl-3-methyl-6-methoxy-1,4-benzoquinone + S-Adenosyl-L-homocysteine (R08774). Catalysed by demethylmenaquinone methyltransferase / 2-methoxy-6-polyprenyl-1,4-benzoquinol methylase: G7Y29_01395.
* D-Fructose 6-phosphate <=> D-Fructose 1,6-bisphosphate. ATP + D-Fructose 6-phosphate <=> ADP + D-Fructose 1,6-bisphosphate (R00756, EC 2.7.1.11). Catalysed by ATP-dependent phosphofructokinase / diphosphate-dependent phosphofructokinase: G7Y29_04490.
* D-Fructose 1,6-bisphosphate <=> Glycerone phosphate + D-Glyceraldehyde 3-phosphate (R01068, EC 4.1.2.13). Catalysed by fructose-bisphosphate aldolase, class II: fbaA (G7Y29_09495).
* D-Glyceraldehyde 3-phosphate <=> Glycerone phosphate (R01015, EC 5.3.1.1). Catalysed by triosephosphate isomerase (TIM): G7Y29_05705.
* D-Glyceraldehyde 3-phosphate <=> 3-Phospho-D-glyceroyl phosphate. D-Glyceraldehyde 3-phosphate + Orthophosphate + NAD+ <=> 3-Phospho-D-glyceroyl phosphate + NADH + H+ (R01061, EC 1.2.1.12). Catalysed by glyceraldehyde 3-phosphate dehydrogenase (phosphorylating): G7Y29_03410, gap (G7Y29_05715).
* D-Glyceraldehyde 3-phosphate + D-Fructose 6-phosphate <=> D-Erythrose 4-phosphate + D-Xylulose 5-phosphate. D-Fructose 6-phosphate + D-Glyceraldehyde 3-phosphate <=> D-Erythrose 4-phosphate + D-Xylulose 5-phosphate (R01067, EC 2.2.1.1). Catalysed by transketolase: G7Y29_05675.
* D-Glyceraldehyde 3-phosphate + Sedoheptulose 7-phosphate <=> D-Xylulose 5-phosphate + D-Ribose 5-phosphate. Sedoheptulose 7-phosphate + D-Glyceraldehyde 3-phosphate <=> D-Ribose 5-phosphate + D-Xylulose 5-phosphate (R01641, EC 2.2.1.1). Catalysed by transketolase: G7Y29_05675.
* D-Ribose 5-phosphate <=> 5-Phospho-alpha-D-ribose 1-diphosphate. ATP + D-Ribose 5-phosphate <=> AMP + 5-Phospho-alpha-D-ribose 1-diphosphate (R01049, EC 2.7.6.1). Catalysed by ribose-phosphate pyrophosphokinase: G7Y29_03530.
* D-Ribose 5-phosphate <=> D-Ribulose 5-phosphate (R01056, EC 5.3.1.6). Catalysed by ribose 5-phosphate isomerase B: G7Y29_08410.
* D-Glyceraldehyde 3-phosphate + Sedoheptulose 7-phosphate <=> D-Erythrose 4-phosphate + D-Fructose 6-phosphate. Sedoheptulose 7-phosphate + D-Glyceraldehyde 3-phosphate <=> D-Erythrose 4-phosphate + D-Fructose 6-phosphate (R08575, EC 2.2.1.2). Catalysed by transaldolase: tal (G7Y29_05680).
* D-Fructose 6-phosphate <=> D-Fructose 1,6-bisphosphate. D-Fructose 1,6-bisphosphate + H2O <=> D-Fructose 6-phosphate + Orthophosphate (R00762, EC 3.1.3.11). Catalysed by fructose-1,6-bisphosphatase II: glpX (G7Y29_03720).
* D-Fructose 6-phosphate <=> D-Fructose 1,6-bisphosphate. Diphosphate + D-Fructose 6-phosphate <=> Orthophosphate + D-Fructose 1,6-bisphosphate (R00764, EC 2.7.1.90). Catalysed by ATP-dependent phosphofructokinase / diphosphate-dependent phosphofructokinase: G7Y29_04490.
* 2-Oxoadipate <=> Glutaryl-CoA. 2-Oxoadipate + CoA + NAD+ <=> Glutaryl-CoA + CO2 + NADH + H+ (R01933, EC 1.2.1.-). Catalysed by dihydrolipoyl dehydrogenase: lpdA.
* Glutaryl-CoA <=> Crotonoyl-CoA. Glutaryl-CoA + Electron-transferring flavoprotein <=> Crotonoyl-CoA + Reduced electron-transferring flavoprotein + CO2 (R02488, EC 1.3.8.6). Catalysed by glutaryl-CoA dehydrogenase: G7Y29_08255, G7Y29_08265.
* Indole <=> L-Tryptophan. L-Serine + Indole <=> L-Tryptophan + H2O (R00674, EC 4.2.1.20). Catalysed by tryptophan synthase alpha chain: trpA; tryptophan synthase beta chain: trpB.
* Propanoyl-CoA <=> (S)-Methylmalonyl-CoA. ATP + Propanoyl-CoA + HCO3- <=> ADP + Orthophosphate + (S)-Methylmalonyl-CoA (R01859, EC 6.4.1.3). Catalysed by acetyl-CoA/propionyl-CoA/long-chain acyl-CoA carboxylase, biotin carboxylase, biotin carboxyl carrier protein: G7Y29_02210, G7Y29_03370; propionyl-CoA/long-chain acyl-CoA carboxylase carboxyl transferase subunit: G7Y29_02250, G7Y29_02405; acyl-CoA carboxylase epsilon subunit: G7Y29_02245.
* Prephenate <=> 3-(4-Hydroxyphenyl)pyruvate. Prephenate + NAD+ <=> 3-(4-Hydroxyphenyl)pyruvate + CO2 + NADH + H+ (R01728, EC 1.3.1.12). Catalysed by prephenate dehydrogenase: G7Y29_00530.
* Isocitrate <=> Oxalosuccinate. Isocitrate + NADP+ <=> Oxalosuccinate + NADPH + H+ (R01899, EC 1.1.1.42). Catalysed by isocitrate dehydrogenase: G7Y29_02100.
* Oxalosuccinate <=> 2-Oxoglutarate. Oxalosuccinate <=> 2-Oxoglutarate + CO2 (R00268, EC 1.1.1.42). Catalysed by isocitrate dehydrogenase: G7Y29_02100.
* (S)-Malate <=> Oxaloacetate. (S)-Malate + Quinone <=> Oxaloacetate + Hydroquinone (R00361, EC 1.1.5.4). Catalysed by malate dehydrogenase (quinone): mqo (G7Y29_06750).
* (S)-Malate <=> Fumarate. (S)-Malate <=> Fumarate + H2O (R01082, EC 4.2.1.2). Catalysed by fumarate hydratase, class II: G7Y29_03715.
* D-Glucose 1-phosphate <=> alpha-D-Glucose 6-phosphate (R00959, EC 5.4.2.2). Catalysed by phosphoglucomutase: G7Y29_08750.
* alpha-D-Glucose 6-phosphate <=> beta-D-Glucose 6-phosphate (R02739, EC 5.3.1.9). Catalysed by glucose-6-phosphate isomerase: pgi (G7Y29_03130).
* beta-D-Glucose 6-phosphate <=> D-Glucono-1,5-lactone 6-phosphate. beta-D-Glucose 6-phosphate + NADP+ <=> D-Glucono-1,5-lactone 6-phosphate + NADPH + H+ (R02736, EC 1.1.1.363, 1.1.1.49). Catalysed by glucose-6-phosphate 1-dehydrogenase: G7Y29_05685.
* D-Glucono-1,5-lactone 6-phosphate <=> 6-Phospho-D-gluconate. D-Glucono-1,5-lactone 6-phosphate + H2O <=> 6-Phospho-D-gluconate (R02035, EC 3.1.1.31). Catalysed by 6-phosphogluconolactonase: pgl (G7Y29_05695).
* 6-Phospho-D-gluconate <=> D-Ribulose 5-phosphate. 6-Phospho-D-gluconate + NADP+ <=> D-Ribulose 5-phosphate + CO2 + NADPH + H+ (R01528, EC 1.1.1.44). Catalysed by 6-phosphogluconate dehydrogenase: gndA (G7Y29_05290).
* 6-Phospho-D-gluconate <=> D-Ribulose 5-phosphate. 6-Phospho-D-gluconate + NAD+ <=> D-Ribulose 5-phosphate + CO2 + NADH + H+ (R10221, EC 1.1.1.343). Catalysed by 6-phosphogluconate dehydrogenase: gndA.
* beta-D-Glucose 6-phosphate <=> D-Glucono-1,5-lactone 6-phosphate. beta-D-Glucose 6-phosphate + NAD+ <=> D-Glucono-1,5-lactone 6-phosphate + NADH + H+ (R10907, EC 1.1.1.363). Catalysed by glucose-6-phosphate 1-dehydrogenase: G7Y29_05685.
* alpha-D-Glucose 6-phosphate <=> beta-D-Fructose 6-phosphate (R02740, EC 5.3.1.9). Catalysed by glucose-6-phosphate isomerase: pgi.
* alpha-D-Glucose 6-phosphate <=> D-Fructose 6-phosphate (R13199, EC 5.3.1.9). Catalysed by glucose-6-phosphate isomerase: pgi.
* D-Glucose 1-phosphate <=> D-Glucose 6-phosphate (R08639, EC 5.4.2.2). Catalysed by phosphoglucomutase: G7Y29_08750.
* D-Glucose 6-phosphate <=> D-Glucose. ATP + D-Glucose <=> ADP + D-Glucose 6-phosphate (R00299, EC 2.7.1.2). Catalysed by glucokinase: G7Y29_07390.
* D-Glucose 6-phosphate <=> D-Fructose 6-phosphate (R00771, EC 5.3.1.9). Catalysed by glucose-6-phosphate isomerase: pgi.
* 1D-myo-Inositol 3-phosphate <=> myo-Inositol. 1D-myo-Inositol 3-phosphate + H2O <=> myo-Inositol + Orthophosphate (R01187, EC 3.1.3.25). Catalysed by myo-inositol-1(or 4)-monophosphatase: G7Y29_07050.
* Starch <=> D-Glucose 1-phosphate. Starch + Orthophosphate <=> Amylose + D-Glucose 1-phosphate (R02111, EC 2.4.1.1). Catalysed by glycogen phosphorylase: G7Y29_07000; 4-alpha-glucanotransferase: malQ (G7Y29_08045).
* Starch <=> Maltose + Dextrin. Starch <=> Dextrin + Maltose (R02112, EC 3.2.1.1, 3.2.1.133). Catalysed by cyclomaltodextrinase / maltogenic alpha-amylase / neopullulanase: G7Y29_00255; maltose alpha-D-glucosyltransferase / alpha-amylase: treS (G7Y29_08080).
* Maltodextrin <=> Maltose. Maltodextrin + H2O <=> Maltose (R11262, EC 3.2.1.1, 3.2.1.133). Catalysed by cyclomaltodextrinase / maltogenic alpha-amylase / neopullulanase: G7Y29_00255; maltose alpha-D-glucosyltransferase / alpha-amylase: treS.
* L-Homoserine <=> O-Succinyl-L-homoserine. Succinyl-CoA + L-Homoserine <=> CoA + O-Succinyl-L-homoserine (R01777, EC 2.3.1.46). Catalysed by homoserine O-acetyltransferase/O-succinyltransferase: G7Y29_02085.
* O-Succinyl-L-homoserine <=> Succinate + L-Cystathionine. O-Succinyl-L-homoserine + L-Cysteine <=> L-Cystathionine + Succinate (R03260, EC 2.5.1.48). Catalysed by cystathionine gamma-synthase: G7Y29_08430.
* Succinate <=> Fumarate. Quinone + Succinate <=> Hydroquinone + Fumarate (R02164, EC 1.3.5.1). Catalysed by succinate dehydrogenase flavoprotein subunit: G7Y29_01080; succinate dehydrogenase iron-sulfur subunit: G7Y29_01085; succinate dehydrogenase cytochrome b subunit: G7Y29_01075.
* Succinate <=> Succinyl-CoA. Succinyl-CoA + Acetate <=> Acetyl-CoA + Succinate (R10343, EC 2.8.3.18). Catalysed by succinyl-CoA:acetate CoA-transferase: G7Y29_08855.
* L-Threonine <=> 2-Oxobutanoate. L-Threonine <=> 2-Oxobutanoate + Ammonia (R00996, EC 4.3.1.19). Catalysed by threonine dehydratase: ilvA.
* Fe-coproporphyrin III <=> Coproporphyrin III. Fe-coproporphyrin III + 2 H+ <=> Coproporphyrin III + Fe2+ (R11329, EC 4.99.1.9). Catalysed by protoporphyrin/coproporphyrin ferrochelatase: G7Y29_05555.
* Aminofructose 6-phosphate <=> Iminoerythrose 4-phosphate. Aminofructose 6-phosphate + D-Ribose 5-phosphate <=> Iminoerythrose 4-phosphate + Sedoheptulose 7-phosphate (R06590, EC 2.2.1.1). Catalysed by transketolase: G7Y29_05675.
* AMP <=> ADP. ATP + AMP <=> 2 ADP (R00127, EC 2.7.4.3). Catalysed by adenylate kinase: G7Y29_01725.
* IMP <=> 1-(5'-Phosphoribosyl)-5-formamido-4-imidazolecarboxamide. IMP + H2O <=> 1-(5'-Phosphoribosyl)-5-formamido-4-imidazolecarboxamide (R01127, EC 3.5.4.10). Catalysed by phosphoribosylaminoimidazolecarboxamide formyltransferase / IMP cyclohydrolase: purH (G7Y29_03170).
* IMP <=> Xanthosine 5'-phosphate. IMP + NAD+ + H2O <=> Xanthosine 5'-phosphate + NADH + H+ (R01130, EC 1.1.1.205). Catalysed by IMP dehydrogenase: guaB (G7Y29_01930), G7Y29_01935.
* Xanthosine 5'-phosphate <=> Xanthine. Xanthosine 5'-phosphate + Diphosphate <=> Xanthine + 5-Phospho-alpha-D-ribose 1-diphosphate (R02142, EC 2.4.2.8). Catalysed by hypoxanthine phosphoribosyltransferase: hpt (G7Y29_09235).
* Xanthosine 5'-phosphate <=> Xanthosine. Xanthosine 5'-phosphate + H2O <=> Xanthosine + Orthophosphate (R02719, EC 3.1.3.5). Catalysed by 5'-nucleotidase: G7Y29_03890.
* Xanthosine <=> Xanthine. Xanthosine + H2O <=> Xanthine + D-Ribose (R02143, EC 3.2.2.1). Catalysed by purine nucleosidase: G7Y29_04150.
* L-Asparagine <=> L-Aspartate. L-Asparagine + H2O <=> L-Aspartate + Ammonia (R00485, EC 3.5.1.1). Catalysed by L-asparaginase: G7Y29_07225.
* Sulfate <=> Adenylyl sulfate. ATP + Sulfate <=> Diphosphate + Adenylyl sulfate (R00529, EC 2.7.7.4). Catalysed by sulfate adenylyltransferase subunit 1: G7Y29_09635; sulfate adenylyltransferase subunit 2: G7Y29_09640.
* L-Asparagine <=> L-Aspartate. ATP + L-Aspartate + L-Glutamine + H2O <=> AMP + Diphosphate + L-Asparagine + L-Glutamate (R00578, EC 6.3.5.4). Catalysed by asparagine synthase (glutamine-hydrolysing): asnB (G7Y29_07440).
* (S)-Lactate <=> Pyruvate. (S)-Lactate + NAD+ <=> Pyruvate + NADH + H+ (R00703, EC 1.1.1.27). Catalysed by L-lactate dehydrogenase: G7Y29_04155.
* Ethanol <=> Acetaldehyde. Ethanol + NAD+ <=> Acetaldehyde + NADH + H+ (R00754, EC 1.1.1.1). Catalysed by alcohol dehydrogenase, propanol-preferring: G7Y29_10295.
* 5-Phosphoribosylamine <=> 5-Phospho-alpha-D-ribose 1-diphosphate. 5-Phosphoribosylamine + Diphosphate + L-Glutamate <=> L-Glutamine + 5-Phospho-alpha-D-ribose 1-diphosphate + H2O (R01072, EC 2.4.2.14). Catalysed by amidophosphoribosyltransferase: G7Y29_08925.
* L-Leucine <=> 4-Methyl-2-oxopentanoate. L-Leucine + 2-Oxoglutarate <=> 4-Methyl-2-oxopentanoate + L-Glutamate (R01090, EC 2.6.1.42). Catalysed by branched-chain amino acid aminotransferase: G7Y29_07460.
* Butanoyl-CoA <=> Crotonoyl-CoA. Butanoyl-CoA + FAD <=> FADH2 + Crotonoyl-CoA (R01175, EC 1.3.3.6). Catalysed by acyl-CoA oxidase: G7Y29_07505.
* beta-D-Glucose <=> beta-D-Glucose 6-phosphate. ATP + beta-D-Glucose <=> ADP + beta-D-Glucose 6-phosphate (R01600, EC 2.7.1.2). Catalysed by glucokinase: G7Y29_07390.
* beta-D-Glucose <=> beta-D-Glucose 6-phosphate. Polyphosphate + beta-D-Glucose <=> Polyphosphate + beta-D-Glucose 6-phosphate (R02187, EC 2.7.1.63). Catalysed by polyphosphate glucokinase: G7Y29_06230.
* Apo-[acyl-carrier protein] <=> Acyl-carrier protein. CoA + Apo-[acyl-carrier protein] <=> Adenosine 3',5'-bisphosphate + Acyl-carrier protein (R01625, EC 2.7.8.7). Catalysed by holo-[acyl-carrier protein] synthase: G7Y29_02410; enterobactin synthetase component D / holo-[acyl-carrier protein] synthase: G7Y29_06655.
* alpha-D-Glucose <=> alpha-D-Glucose 6-phosphate. ATP + alpha-D-Glucose <=> ADP + alpha-D-Glucose 6-phosphate (R01786, EC 2.7.1.2). Catalysed by glucokinase: G7Y29_07390.
* (S)-3-Hydroxybutanoyl-CoA <=> Acetoacetyl-CoA. (S)-3-Hydroxybutanoyl-CoA + NAD+ <=> Acetoacetyl-CoA + NADH + H+ (R01975, EC 1.1.1.35). Catalysed by 3-hydroxyacyl-CoA dehydrogenase: G7Y29_04715.
* alpha-D-Glucose <=> alpha-D-Glucose 6-phosphate. Polyphosphate + alpha-D-Glucose <=> Polyphosphate + alpha-D-Glucose 6-phosphate (R02189, EC 2.7.1.63). Catalysed by polyphosphate glucokinase: G7Y29_06230.
* N-Acetylornithine <=> N-Acetyl-L-glutamate 5-semialdehyde. N-Acetylornithine + 2-Oxoglutarate <=> N-Acetyl-L-glutamate 5-semialdehyde + L-Glutamate (R02283, EC 2.6.1.11). Catalysed by acetylornithine/N-succinyldiaminopimelate aminotransferase: G7Y29_05070.
* 5-Phosphoribosylamine <=> 5'-Phosphoribosylglycinamide. ATP + 5-Phosphoribosylamine + Glycine <=> ADP + Orthophosphate + 5'-Phosphoribosylglycinamide (R04144, EC 6.3.4.13). Catalysed by phosphoribosylamine---glycine ligase: purD (G7Y29_08990).
* 5'-Phosphoribosylglycinamide <=> 5'-Phosphoribosyl-N-formylglycinamide. 10-Formyltetrahydrofolate + 5'-Phosphoribosylglycinamide <=> Tetrahydrofolate + 5'-Phosphoribosyl-N-formylglycinamide (R04325, EC 2.1.2.2). Catalysed by phosphoribosylglycinamide formyltransferase 1: G7Y29_03165.
* 5'-Phosphoribosyl-N-formylglycinamide <=> 2-(Formamido)-N1-(5'-phosphoribosyl)acetamidine. ATP + 5'-Phosphoribosyl-N-formylglycinamide + L-Glutamine + H2O <=> ADP + Orthophosphate + 2-(Formamido)-N1-(5'-phosphoribosyl)acetamidine + L-Glutamate (R04463, EC 6.3.5.3). Catalysed by phosphoribosylformylglycinamidine synthase subunit PurS: purS (G7Y29_08950); phosphoribosylformylglycinamidine synthase subunit PurQ / glutaminase: purQ; phosphoribosylformylglycinamidine synthase subunit PurL: purL (G7Y29_08940).
* 2-(Formamido)-N1-(5'-phosphoribosyl)acetamidine <=> Aminoimidazole ribotide. ATP + 2-(Formamido)-N1-(5'-phosphoribosyl)acetamidine <=> ADP + Orthophosphate + Aminoimidazole ribotide (R04208, EC 6.3.3.1). Catalysed by phosphoribosylformylglycinamidine cyclo-ligase: G7Y29_08920.
* Aminoimidazole ribotide <=> 5-Carboxyamino-1-(5-phospho-D-ribosyl)imidazole. ATP + Aminoimidazole ribotide + HCO3- <=> ADP + Orthophosphate + 5-Carboxyamino-1-(5-phospho-D-ribosyl)imidazole (R07404, EC 6.3.4.18). Catalysed by 5-(carboxyamino)imidazole ribonucleotide synthase: G7Y29_02425.
* 5-Carboxyamino-1-(5-phospho-D-ribosyl)imidazole <=> 1-(5-Phospho-D-ribosyl)-5-amino-4-imidazolecarboxylate (R07405, EC 5.4.99.18). Catalysed by 5-(carboxyamino)imidazole ribonucleotide mutase: purE (G7Y29_02430).
* 1-(5-Phospho-D-ribosyl)-5-amino-4-imidazolecarboxylate <=> 1-(5'-Phosphoribosyl)-5-amino-4-(N-succinocarboxamide)-imidazole. ATP + 1-(5-Phospho-D-ribosyl)-5-amino-4-imidazolecarboxylate + L-Aspartate <=> ADP + Orthophosphate + 1-(5'-Phosphoribosyl)-5-amino-4-(N-succinocarboxamide)-imidazole (R04591, EC 6.3.2.6). Catalysed by phosphoribosylaminoimidazole-succinocarboxamide synthase: G7Y29_08970.
* 1-(5'-Phosphoribosyl)-5-amino-4-(N-succinocarboxamide)-imidazole <=> 1-(5'-Phosphoribosyl)-5-amino-4-imidazolecarboxamide. 1-(5'-Phosphoribosyl)-5-amino-4-(N-succinocarboxamide)-imidazole <=> Fumarate + 1-(5'-Phosphoribosyl)-5-amino-4-imidazolecarboxamide (R04559, EC 4.3.2.2). Catalysed by adenylosuccinate lyase: G7Y29_08980.
* 1-(5'-Phosphoribosyl)-5-amino-4-imidazolecarboxamide <=> 1-(5'-Phosphoribosyl)-5-formamido-4-imidazolecarboxamide. 10-Formyltetrahydrofolate + 1-(5'-Phosphoribosyl)-5-amino-4-imidazolecarboxamide <=> Tetrahydrofolate + 1-(5'-Phosphoribosyl)-5-formamido-4-imidazolecarboxamide (R04560, EC 2.1.2.3). Catalysed by phosphoribosylaminoimidazolecarboxamide formyltransferase / IMP cyclohydrolase: purH.
* 5'-Phosphoribosylglycinamide <=> 5'-Phosphoribosyl-N-formylglycinamide. Formate + ATP + 5'-Phosphoribosylglycinamide <=> ADP + Orthophosphate + 5'-Phosphoribosyl-N-formylglycinamide (R06974, EC 6.3.1.21). Catalysed by phosphoribosylglycinamide formyltransferase 2: G7Y29_09460.
* (2S,3S)-3-Hydroxy-2-methylbutanoyl-CoA <=> 2-Methylacetoacetyl-CoA. (2S,3S)-3-Hydroxy-2-methylbutanoyl-CoA + NAD+ <=> 2-Methylacetoacetyl-CoA + NADH + H+ (R04203, EC 1.1.1.35). Catalysed by 3-hydroxyacyl-CoA dehydrogenase: G7Y29_04715.
* 2-Octaprenyl-6-methoxy-1,4-benzoquinone <=> 2-Octaprenyl-3-methyl-6-methoxy-1,4-benzoquinone. 2-Octaprenyl-6-methoxy-1,4-benzoquinone + S-Adenosyl-L-methionine <=> 2-Octaprenyl-3-methyl-6-methoxy-1,4-benzoquinone + S-Adenosyl-L-homocysteine (R04990). Catalysed by demethylmenaquinone methyltransferase / 2-methoxy-6-polyprenyl-1,4-benzoquinol methylase: G7Y29_01395.
* Very-long-chain acyl-CoA <=> Very-long-chain alpha-carboxyacyl-CoA. ATP + Very-long-chain acyl-CoA + HCO3- <=> ADP + Orthophosphate + Very-long-chain alpha-carboxyacyl-CoA (R13256, EC 6.4.1.-). Catalysed by acetyl-CoA/propionyl-CoA/long-chain acyl-CoA carboxylase, biotin carboxylase, biotin carboxyl carrier protein: G7Y29_02210, G7Y29_03370; long-chain acyl-CoA carboxylase carboxyl transferase subunit: G7Y29_09865; propionyl-CoA/long-chain acyl-CoA carboxylase carboxyl transferase subunit: G7Y29_02250, G7Y29_02405; acyl-CoA carboxylase epsilon subunit: G7Y29_02245.
* Meromycolic acid <=> Meromycoloyl-[acp Pks13]. ATP + Meromycolic acid + Acyl-carrier protein <=> AMP + Diphosphate + Meromycoloyl-[acp Pks13] (R13274, EC 6.2.1.-). Catalysed by fatty acyl-AMP ligase FadD32: G7Y29_09875.
* Trehalose mycolic-beta-ketoester <=> Trehalose monomycolate. Trehalose monomycolate + NADP+ <=> Trehalose mycolic-beta-ketoester + NADPH + H+ (R13276). Catalysed by mycolic acid reductase: G7Y29_08530.
* Trehalose monomycolate <=> Trehalose dimycolate + alpha,alpha-Trehalose. 2 Trehalose monomycolate <=> alpha,alpha-Trehalose + Trehalose dimycolate (R13277, EC 2.3.1.122). Catalysed by diacylglycerol O-acyltransferase / trehalose O-mycolyltransferase / mycolyltransferase Ag85: G7Y29_04695, G7Y29_09900.
* Links Sinigrin and Sinigrin-6-phosphate. Sinigrin + Protein N(pi)-phospho-L-histidine <=> Sinigrin-6-phosphate + Protein histidine (R13791, EC 2.7.1.-). Catalysed by beta-glucoside PTS system EIICBA component: G7Y29_09170.
* UDP-glucose <=> D-Glucose 1-phosphate. UTP + D-Glucose 1-phosphate <=> Diphosphate + UDP-glucose (R00289, EC 2.7.7.9). Catalysed by UTP--glucose-1-phosphate uridylyltransferase: G7Y29_03260.
* Sucrose <=> D-Fructose. Sucrose + H2O <=> D-Fructose + D-Glucose (R00801, EC 3.2.1.26). Catalysed by beta-fructofuranosidase: G7Y29_04065.
* UDP-glucose <=> alpha,alpha'-Trehalose 6-phosphate. UDP-glucose + alpha-D-Glucose 6-phosphate <=> UDP + alpha,alpha'-Trehalose 6-phosphate (R02737, EC 2.4.1.15). Catalysed by trehalose 6-phosphate synthase: G7Y29_09035.
* alpha,alpha'-Trehalose 6-phosphate <=> alpha,alpha-Trehalose. alpha,alpha'-Trehalose 6-phosphate + H2O <=> alpha,alpha-Trehalose + Orthophosphate (R02778, EC 3.1.3.12). Catalysed by trehalose 6-phosphate phosphatase: G7Y29_09045.
* Links UDP-glucose and UDP-6-sulfoquinovose. UDP-glucose + Sulfite <=> UDP-6-sulfoquinovose + H2O (R05775, EC 3.13.1.1). Catalysed by UDP-sulfoquinovose synthase: G7Y29_03430.
* Prephytoene diphosphate <=> all-trans-Phytoene + Diphosphate (R07270, EC 2.5.1.32). Catalysed by 15-cis-phytoene synthase: G7Y29_03590.
* Enzyme N6-(dihydrolipoyl)lysine + NAD+ <=> Enzyme N6-(lipoyl)lysine + NADH + H+ (R07618, EC 1.8.1.4). Catalysed by dihydrolipoyl dehydrogenase: lpdA.

[Other genes on the map]
* G7Y29_09870: alpha/beta fold hydrolase [K12437]
* G7Y29_02320: L-tyrosine/L-tryptophan isonitrile synthase family protein [K22952; EC 4.1.99.24]

This pathway is Biosynthesis of secondary metabolites - Corynebacterium qintianiae.
KEGG pathway cqn01110

[Modules complete in this genome]
* Valine/isoleucine biosynthesis, pyruvate => valine / 2-oxobutanoate => isoleucine (M00019)
* Cysteine biosynthesis, serine => cysteine (M00021)
* Tryptophan biosynthesis, chorismate => tryptophan (M00023)
* Histidine biosynthesis, PRPP => histidine (M00026)
* Glyoxylate cycle (M00012)
* Pantothenate biosynthesis, valine/L-aspartate => pantothenate (M00119)
* Threonine biosynthesis, aspartate => homoserine => threonine (M00018)
* Leucine biosynthesis, 2-oxoisovalerate => 2-oxoisocaproate (M00432)
* dTDP-L-Rha biosynthesis, Glc-1P => dTDP-L-Rha (M00793)

[Related pathways]
* Glycolysis / Gluconeogenesis; Citrate cycle (TCA cycle); Pentose phosphate pathway; Ascorbate and aldarate metabolism; Ubiquinone and other terpenoid-quinone biosynthesis; Arginine biosynthesis; Purine metabolism; Alanine, aspartate and glutamate metabolism; Glycine, serine and threonine metabolism; Monobactam biosynthesis; Cysteine and methionine metabolism; Valine, leucine and isoleucine degradation; Valine, leucine and isoleucine biosynthesis; Lysine biosynthesis; Carbapenem biosynthesis; Histidine metabolism; Tryptophan metabolism; Phenylalanine, tyrosine and tryptophan biosynthesis; Novobiocin biosynthesis; Cyanoamino acid metabolism; Starch and sucrose metabolism; Streptomycin biosynthesis; Polyketide sugar unit biosynthesis; Acarbose and validamycin biosynthesis; Glycerophospholipid metabolism; alpha-Linolenic acid metabolism; Glyoxylate and dicarboxylate metabolism; Butanoate metabolism; Riboflavin metabolism; Pantothenate and CoA biosynthesis; Porphyrin metabolism; Terpenoid backbone biosynthesis; Carotenoid biosynthesis; Biosynthesis of various other secondary metabolites
